A KEGG organism pathway
Organism: Helicobacter pylori oki102 (Prokaryotes > Bacteria > Campylobacterota > Helicobacter)
The steps and any description are KEGG's general ones. This genome's genes are matched to them by orthology.

Reaction sequence 1
(1) Chorismate => 3-[(1-Carboxyvinyl)oxy]benzoate. Chorismate <=> 3-[(1-Carboxyvinyl)oxy]benzoate + H2O (R10666, EC 4.2.1.151). Catalysed by chorismate dehydratase: HPOKI102_03150.
(2) 3-[(1-Carboxyvinyl)oxy]benzoate => 6-Amino-6-deoxyfutalosine. S-Adenosyl-L-methionine + 3-[(1-Carboxyvinyl)oxy]benzoate + H2O <=> 6-Amino-6-deoxyfutalosine + L-Methionine + HCO3- (R10667, EC 2.5.1.120). Catalysed by aminodeoxyfutalosine synthase: HPOKI102_03740.
(3) 6-Amino-6-deoxyfutalosine => Dehypoxanthine futalosine. 6-Amino-6-deoxyfutalosine + H2O <=> Dehypoxanthine futalosine + Adenine (R10668, EC 3.2.2.30). Catalysed by adenosylhomocysteine/aminodeoxyfutalosine nucleosidase: HPOKI102_00730.
(4) Dehypoxanthine futalosine => Cyclic dehypoxanthine futalosine. Dehypoxanthine futalosine + S-Adenosyl-L-methionine <=> Cyclic dehypoxanthine futalosine + 5'-Deoxyadenosine + L-Methionine (R08588, EC 1.21.98.1). Catalysed by cyclic dehypoxanthinyl futalosine synthase: HPOKI102_03730.
(5) Cyclic dehypoxanthine futalosine => 1,4-Dihydroxy-6-naphthoate. Cyclic dehypoxanthine futalosine <=> 1,4-Dihydroxy-6-naphthoate + Glycerone (R08589, EC 4.1.99.29). Catalysed by 5,8-dihydroxy-2-naphthoate synthase: HPOKI102_01060.

Further reactions
- 4-Hydroxybenzoate + all-trans-Polyprenyl diphosphate => 4-Hydroxy-3-polyprenylbenzoate. all-trans-Polyprenyl diphosphate + 4-Hydroxybenzoate <=> 4-Hydroxy-3-polyprenylbenzoate + Diphosphate (R05000, EC 2.5.1.39). Catalysed by 4-hydroxybenzoate polyprenyltransferase: HPOKI102_00460.
- 2-Methoxy-6-all-trans-polyprenyl-1,4-benzoquinol => 5-Methoxy-2-methyl-3-(all-trans-polyprenyl)benzene-1,4-diol. S-Adenosyl-L-methionine + 2-Methoxy-6-all-trans-polyprenyl-1,4-benzoquinol <=> S-Adenosyl-L-homocysteine + 5-Methoxy-2-methyl-3-(all-trans-polyprenyl)benzene-1,4-diol (R09737, EC 2.1.1.201). Catalysed by demethylmenaquinone methyltransferase / 2-methoxy-6-polyprenyl-1,4-benzoquinol methylase: HPOKI102_07495.
- Demethylmenaquinol => Menaquinol. Demethylmenaquinol + S-Adenosyl-L-methionine <=> Menaquinol + S-Adenosyl-L-homocysteine (R09736, EC 2.1.1.163). Catalysed by demethylmenaquinone methyltransferase / 2-methoxy-6-polyprenyl-1,4-benzoquinol methylase: HPOKI102_07495.
- 4-Hydroxy-3-polyprenylbenzoate => 2-Polyprenylphenol. 2-Polyprenylphenol + CO2 <=> 4-Hydroxy-3-polyprenylbenzoate (R04985, EC 4.1.1.98). Catalysed by 4-hydroxy-3-polyprenylbenzoate decarboxylase: HPOKI102_05555; flavin prenyltransferase: HPOKI102_07460.
- 6-Amino-6-deoxyfutalosine => Futalosine. 6-Amino-6-deoxyfutalosine + H2O <=> Futalosine + Ammonia (R10695, EC 3.5.4.40). Catalysed by aminodeoxyfutalosine deaminase: HPOKI102_01640.
- 2-Polyprenyl-6-methoxy-1,4-benzoquinone + S-Adenosyl-L-methionine <=> 2-Polyprenyl-3-methyl-6-methoxy-1,4-benzoquinone + S-Adenosyl-L-homocysteine (R08774). Catalysed by demethylmenaquinone methyltransferase / 2-methoxy-6-polyprenyl-1,4-benzoquinol methylase: HPOKI102_07495.

This pathway is Ubiquinone and other terpenoid-quinone biosynthesis - Helicobacter pylori oki102.
KEGG pathway hpyb00130
Class: Metabolism > Metabolism of cofactors and vitamins

Modules complete in this genome
- Menaquinone biosynthesis, modified futalosine pathway (M00931)
